Pathway: 2-Oxocarboxylic acid metabolism - Pseudomonas sp. DTU12.3
KEGG pathway psdu01210
Organism: Pseudomonas sp. DTU12.3 (Prokaryotes > Bacteria > other Gammaproteobacteria > Pseudomonas)
Derived from the reference map by orthology, which does not show that the pathway is active here.
Only part of this genome's gene assignments is listed here.
Class: Pathway map

[Citrate cycle, first carbon oxidation, oxaloacetate => 2-oxoglutarate (module M00010, complete in this genome)]
1) Oxaloacetate + Acetyl-CoA => Citrate. Reaction R00351.
2) Citrate => Isocitrate. Citrate <=> cis-Aconitate + H2O (R01325, EC 4.2.1.3). Catalysed by aconitate hydratase 2 / 2-methylisocitrate dehydratase: acnB (C2E19_17670). Then: Isocitrate <=> cis-Aconitate + H2O (R01900, EC 4.2.1.3). Catalysed by aconitate hydratase 2 / 2-methylisocitrate dehydratase: acnB. Alternatively: Citrate <=> Isocitrate (R01324, EC 4.2.1.3). Catalysed by aconitate hydratase 2 / 2-methylisocitrate dehydratase: acnB.
3) Isocitrate => 2-Oxoglutarate. Reaction R01899 then R00268 or R00267 or R00709.

[Leucine biosynthesis, 2-oxoisovalerate => 2-oxoisocaproate (module M00432, partly present)]
1) 3-Methyl-2-oxobutanoic acid + Acetyl-CoA => alpha-Isopropylmalate. alpha-Isopropylmalate + CoA <=> Acetyl-CoA + 3-Methyl-2-oxobutanoic acid + H2O (R01213, EC 2.3.3.13). Catalysed by 2-isopropylmalate synthase: leuA (C2E19_24045).
2) alpha-Isopropylmalate => (2R,3S)-3-Isopropylmalate. alpha-Isopropylmalate <=> 2-Isopropylmaleate + H2O (R03968, EC 4.2.1.33). Catalysed by 3-isopropylmalate/(R)-2-methylmalate dehydratase small subunit: leuD (C2E19_19805). Then: (2R,3S)-3-Isopropylmalate <=> 2-Isopropylmaleate + H2O (R04001, EC 4.2.1.33). Catalysed by 3-isopropylmalate/(R)-2-methylmalate dehydratase small subunit: leuD.
3) (2R,3S)-3-Isopropylmalate => 4-Methyl-2-oxopentanoate. (2R,3S)-3-Isopropylmalate + NAD+ <=> (2S)-2-Isopropyl-3-oxosuccinate + NADH + H+ (R04426, EC 1.1.1.85). Catalysed by 3-isopropylmalate dehydrogenase: leuB (C2E19_19795). Then: 4-Methyl-2-oxopentanoate + CO2 <=> (2S)-2-Isopropyl-3-oxosuccinate (R01652). Non-enzymatic.

[Further reactions]
* L-Glutamate => N-Acetyl-L-glutamate. Acetyl-CoA + L-Glutamate <=> CoA + N-Acetyl-L-glutamate (R00259, EC 2.3.1.1). Catalysed by amino-acid N-acetyltransferase: argA (C2E19_28430).
* N-Acetyl-L-glutamate => N-Acetyl-L-glutamate 5-phosphate. ATP + N-Acetyl-L-glutamate <=> ADP + N-Acetyl-L-glutamate 5-phosphate (R02649, EC 2.7.2.8). Catalysed by acetylglutamate kinase: argB (C2E19_00160).
* (R)-2-Methylmalate => 2-Methylmaleate. (R)-2-Methylmalate <=> 2-Methylmaleate + H2O (R03896, EC 4.2.1.35). Catalysed by 3-isopropylmalate/(R)-2-methylmalate dehydratase small subunit: leuD.
* 2-Methylmaleate => D-erythro-3-Methylmalate. 2-Methylmaleate + H2O <=> D-erythro-3-Methylmalate (R03898, EC 4.2.1.35). Catalysed by 3-isopropylmalate/(R)-2-methylmalate dehydratase small subunit: leuD.
* D-erythro-3-Methylmalate => 2-Oxobutanoate. 2-Oxobutanoate + CO2 + NADH + H+ <=> D-erythro-3-Methylmalate + NAD+ (R00994, EC 1.1.1.85). Catalysed by 3-isopropylmalate dehydrogenase: leuB.
* 4-Phospho-L-aspartate => L-Aspartate 4-semialdehyde. L-Aspartate 4-semialdehyde + Orthophosphate + NADP+ <=> 4-Phospho-L-aspartate + NADPH + H+ (R02291, EC 1.2.1.11). Catalysed by aspartate-semialdehyde dehydrogenase: asd (C2E19_19790).
* 2-Oxoglutarate => Succinyl-CoA. 2-Oxoglutarate + CoA + NAD+ <=> Succinyl-CoA + CO2 + NADH + H+ (R08549, EC 1.2.1.105). Catalysed by dihydrolipoyl dehydrogenase: lpdA (C2E19_09740), lpdA (C2E19_18050).
* 2-Oxoadipate => Glutaryl-CoA. 2-Oxoadipate + CoA + NAD+ <=> Glutaryl-CoA + CO2 + NADH + H+ (R01933, EC 1.2.1.-). Catalysed by dihydrolipoyl dehydrogenase: lpdA.
* Pyruvate => Acetyl-CoA. Pyruvate + CoA + NAD+ <=> Acetyl-CoA + CO2 + NADH + H+ (R00209, EC 1.2.1.104). Catalysed by pyruvate dehydrogenase E1 component: aceE (C2E19_03485); dihydrolipoyl dehydrogenase: lpdA.
* 3-Methyl-2-oxobutanoic acid => 2-Methylpropanoyl-CoA. 3-Methyl-2-oxobutanoic acid + CoA + NAD+ <=> 2-Methylpropanoyl-CoA + CO2 + NADH + H+ (R01210, EC 1.2.1.25). Catalysed by dihydrolipoyl dehydrogenase: lpdA.
* (S)-3-Methyl-2-oxopentanoic acid => (S)-2-Methylbutanoyl-CoA. (S)-3-Methyl-2-oxopentanoic acid + CoA + NAD+ <=> (S)-2-Methylbutanoyl-CoA + CO2 + NADH + H+ (R03171, EC 1.2.1.25). Catalysed by dihydrolipoyl dehydrogenase: lpdA.
* alpha-Isopropylmalate => (2R,3S)-3-Isopropylmalate. (2R,3S)-3-Isopropylmalate <=> alpha-Isopropylmalate (R10170, EC 4.2.1.33). Catalysed by 3-isopropylmalate/(R)-2-methylmalate dehydratase small subunit: leuD.
* (2R,3S)-3-Isopropylmalate => 4-Methyl-2-oxopentanoate. (2R,3S)-3-Isopropylmalate + NAD+ <=> 4-Methyl-2-oxopentanoate + CO2 + NADH + H+ (R10052, EC 1.1.1.85). Catalysed by 3-isopropylmalate dehydrogenase: leuB.
* 4-Methyl-2-oxopentanoate => 3-Methylbutanoyl-CoA. 4-Methyl-2-oxopentanoate + CoA + NAD+ <=> 3-Methylbutanoyl-CoA + CO2 + NADH + H+ (R01651, EC 1.2.1.25). Catalysed by dihydrolipoyl dehydrogenase: lpdA.

[Modules complete in this genome]
* Citrate cycle, first carbon oxidation, oxaloacetate => 2-oxoglutarate (M00010)
* Citrate cycle, second carbon oxidation, 2-oxoglutarate => oxaloacetate (M00011)
